# De Novo Triacylglycerol Biosynthesis TG(i-19:0/i-21:0/i-22:0) (SMP0039776, PW040680)

Organism: Homo sapiens
Category: Metabolic

## Reactions
1. NADH + Dihydroxyacetone phosphate + Hydrogen Ion => NAD + Glycerol 3-phosphate; enzyme: Glycerol-3-phosphate dehydrogenase [NAD(+)], cytoplasmic (GPD1)
2. Isononadecanoyl-CoA + Glycerol 3-phosphate => Coenzyme A + LPA(i-19:0/0:0); enzyme: Glycerol-3-phosphate acyltransferase 1, mitochondrial (GPAM)
3. LPA(i-19:0/0:0) + Isoheneicosanoyl-CoA => Coenzyme A + PA(i-19:0/i-21:0); enzyme: 1-acyl-sn-glycerol-3-phosphate acyltransferase alpha (AGPAT1)
4. PA(i-19:0/i-21:0) + Water => DG(i-19:0/i-21:0/0:0) + Phosphate; enzyme: Phosphatidate phosphatase LPIN1 (LPIN1)
5. DG(i-19:0/i-21:0/0:0) + Isodocosanoyl-CoA => Coenzyme A + TG(i-19:0/i-21:0/i-22:0); enzyme: Diacylglycerol O-acyltransferase 1 (DGAT1)

## Linked pathways
Glycolysis via Dihydroxyacetone phosphate

## Proteins
Glycerol-3-phosphate acyltransferase 1, mitochondrial (GPAM, Q9HCL2); Glycerol-3-phosphate dehydrogenase [NAD(+)], cytoplasmic (GPD1, P21695); 1-acyl-sn-glycerol-3-phosphate acyltransferase alpha (AGPAT1, Q99943); Diacylglycerol O-acyltransferase 1 (DGAT1, O75907); Phosphatidate phosphatase LPIN1 (LPIN1, Q14693)

## Metabolites
Coenzyme A; DG(i-19:0/i-21:0/0:0); Dihydroxyacetone phosphate; Glycerol 3-phosphate; Hydrogen Ion; Isodocosanoyl-CoA; Isoheneicosanoyl-CoA; Isononadecanoyl-CoA; LPA(i-19:0/0:0); NAD; NADH; PA(i-19:0/i-21:0); Phosphate; TG(i-19:0/i-21:0/i-22:0); Water

## Summary
A triglyceride (TG, triacylglycerol, TAG, or triacylglyceride) is an ester derived from glycerol and three fatty acids. Triglycerides are the main constituents of body fat in humans and other animals, as well as vegetable fat. They are also present in the blood to enable the bidirectional transference of adipose fat and blood glucose from the liver, and are a major component of human skin oils. (Wikipedia) De novo biosynthesis of triglycerides is also known as the phosphatidic acid pathway, and it is mainly associated with the liver and adipose tissue. All membrane-localized enzymes are coloured dark green in the image. First, dihydroxyacetone phosphate (or glycerone phosphate) from glycolysis is used by the cytosolic enzyme glycerol-3-phosphate dehydrogenase [NAD(+)] to synthesize sn-glycerol 3-phosphate. Second, the mitochondrial outer membrane enzyme glycerol-3-phosphate acyltransferase esterifies an acyl-group to the sn-1 position of sn-glycerol 3-phosphate to form 1-acyl-sn-glycerol 3-phosphate (lysophosphatidic acid or LPA). The next three steps are localized to the endoplasmic reticulum membrane. The enzyme 1-acyl-sn-glycerol-3-phosphate acyltransferase converts LPA into phosphatidic acid (1,2-diacyl-sn-glycerol 3-phosphate) by esterifying an acyl-group to the sn-2 position of the glycerol backbone. Next, magnesium-dependent phosphatidate phosphatase catalyzes the conversion of phosphatidic acid into diacylglycerol. Last, the enzyme diacylglycerol O-acyltransferase synthesizes triacylglycerol from diacylglycerol and a fatty acyl-CoA.

## References
PMID 18238778, PMID 21873652, PMID 16214399, PMID 8944226, PMID 24549054, PMID 7772607, PMID 14702039, PMID 17974005